One subsystem of 1284663.3 (emmamglass/PATHGENN), a genome-scale metabolic model of Lactiplantibacillus plantarum ZJ316: 22 reactions and 30 genes.
The model file names no subsystems; reactions are grouped by the subsystem or pathway that their identifiers have in BiGG, VMH, KEGG or MetaCyc, so a group may be only a fragment of its pathway.
The model names genes by KEGG entries, such as lpt:zj316_1991. These are probably homologs, not this organism's own genes.

reaction | equation | compartment | EC | gene rule | PMID
ATP:shikimate 3-phosphotransferase | Shikimate + ATP <=> 3-phosphoshikimate + ADP + H+ | cytosol | 2.7.1.71 | lpt:zj316_1991 | -
3-Phosphoshikimate 1-Carboxyvinyltransferase | Phosphoenolpyruvate + 3-phosphoshikimate => Phosphate + 5-O--1-Carboxyvinyl-3-phosphoshikimate | cytosol | 2.5.1.19 | lpt:zj316_1993 | -
Chorismate Synthase | 5-O--1-Carboxyvinyl-3-phosphoshikimate => Phosphate + Chorismate | cytosol | 4.2.3.5 | lpj:JDM1_1701 | -
ANS | Chorismate + L-Glutamine => Anthranilate + Pyruvate + L-Glutamate + H+ | cytosol | 4.1.3.27 | bba:Bd0234 or lpt:zj316_1649 or lpl:lp_1653 | -
ANPRT | Anthranilate + PRPP => PPi + H+ + N-5-phosphoribosyl-anthranilate | cytosol | 2.4.2.18 | daa:AKL17_1428 or lpj:JDM1_1389 | -
Pra Isomerase | N-5-phosphoribosyl-anthranilate <=> 1-(2-carboxyphenylamino)-1-deoxyribulose 5-phosphate | cytosol | 5.3.1.24 | lpl:lp_1656 | -
1-(2-Carboxyphenylamino)-1-deoxy-D-ribulose-5-phosphate | 1-(2-carboxyphenylamino)-1-deoxyribulose 5-phosphate + H+ => Indoleglycerol phosphate + H2O + CO2 | cytosol | 4.1.1.48 | lpt:zj316_1652 | -
(1S,2R)-1-C-(Indol-3-Yl)Glycerol 3-Phosphate D-Glyceraldehyde-3-Phosphate-Lyase | Indoleglycerol phosphate <=> indol + Glyceraldehyde3-phosphate | cytosol | 4.1.2.8, 4.2.1.20 | lpj:JDM1_1392 or lpt:zj316_1655 | -
L-Serine hydro-lyase (adding indoleglycerol-phosphate) | L-Serine + indol => L-Tryptophan + H2O | cytosol | 4.2.1.122, 4.2.1.20 | lpj:JDM1_1392 or lpt:zj316_1655 | -
Chorismate Pyruvate-Lyase (Amino-Accepting; Anthranilate-Forming) | NH3 + Chorismate => H2O + Pyruvate + H+ + Anthranilate | cytosol | 4.1.3.27 | bba:Bd0234 or lpt:zj316_1649 or lpl:lp_1653 | -
Chorismate Mutase | Chorismate => Prephenate | cytosol | 5.4.99.5 | lbh:Lbuc_0240 | -
L-arogenate:2-oxoglutarate aminotransferase | Pretyrosine + Oxaloacetate <=> Prephenate + L-Aspartate | cytosol | 2.6.1.57, 2.6.1.78 | mdv:C5Q96_00430 | -
Prephenate Dehydratase | H+ + Prephenate => H2O + CO2 + Phenylpyruvate | cytosol | 4.2.1.51, 4.2.1.91 | yhi:D5F51_15040 or ful:C4N20_13790 or fcn:FN3523_0175 or dho:Dia5BBH33_14200 or bbay:A4V04_08065 | -
Prephenate Dehydrogenase | NAD + Prephenate => NADH + CO2 + p-hydroxyphenylpyruvate | cytosol | 1.3.1.12 | lpt:zj316_1992 | -
shikimate:NAD+ 3-oxidoreductase | NAD + Shikimate <=> 3-Dehydroshikimate + NADH + H+ | cytosol | 1.1.1.-, 1.1.1.282 | lpj:JDM1_2790 or lpt:zj316_0126 | -
Shikimate 5-Dehydrogenase | NADP + Shikimate <=> NADPH + H+ + 3-Dehydroshikimate | cytosol | 1.1.1.25, 1.1.1.282 | lpj:JDM1_2790 or msu:MS0133 or lpt:zj316_1119 or puv:PUV_21100 or lpt:zj316_0123 or lpt:zj316_0126 | -
3-DEHYDROQUINATE-DEHYDRATASE-RXN | 5-Dehydroquinate <=> H2O + 3-Dehydroshikimate | cytosol | 4.2.1.10 | lpt:zj316_2679 or lpt:zj316_0122 or puv:PUV_21100 | -
L-quinate:NADP+ 3-oxidoreductase | Quinate + NADP <=> 5-Dehydroquinate + NADPH + H+ | cytosol | 1.1.1.282 | lpj:JDM1_2790 or lpt:zj316_0126 | -
L-Quinate:Nad+ 3-Oxidoreductase | Quinate + NAD <=> 5-Dehydroquinate + NADH + H+ | cytosol | 1.1.1.24, 1.1.1.282 | lpj:JDM1_2790 or lpt:zj316_0126 | -
L-Arogenate hydro-lyase (decarboxylating) | H+ + Pretyrosine => H2O + CO2 + L-Phenylalanine | cytosol | 4.2.1.51, 4.2.1.91 | yhi:D5F51_15040 or ful:C4N20_13790 or fcn:FN3523_0175 or dho:Dia5BBH33_14200 or bbay:A4V04_08065 | -
Dahpsyn-Rxn.N | H2O + Phosphoenolpyruvate + D-Erythrose4-phosphate => Phosphate + DAHP | cytosol | 2.5.1.54, 4.1.2.15 | lpl:lp_1085 | -
3-Dehydroquinate-Synthase-Rxn.D | DAHP => Phosphate + 5-Dehydroquinate | cytosol | 4.2.3.4 | lpt:zj316_1121 | -

Genes: lpt:zj316_1991, bba:Bd0234, lpt:zj316_1649, lpl:lp_1653, lpj:JDM1_2790, lpt:zj316_0126, msu:MS0133, lpt:zj316_1119, puv:PUV_21100, lpt:zj316_0123, mdv:C5Q96_00430, yhi:D5F51_15040, ful:C4N20_13790, fcn:FN3523_0175, dho:Dia5BBH33_14200, bbay:A4V04_08065, lpj:JDM1_1701, lpt:zj316_2679, lpt:zj316_0122, lpt:zj316_1121, lpt:zj316_1652, lbh:Lbuc_0240, lpl:lp_1656, lpl:lp_1085, daa:AKL17_1428, lpj:JDM1_1389, lpj:JDM1_1392, lpt:zj316_1655, lpt:zj316_1993, lpt:zj316_1992

Subsystem: Phenylalanine, tyrosine and tryptophan biosynthesis